MetaCyc:polyisoprenoid biosynthesis in an organism or community that the file does not name
Subsystem of Model Exported from COBRA Toolbox (emilpaulitz/PCM), a genome-scale metabolic model of an organism or community that the file does not name. It holds 10 reactions and 6 genes.

reaction | equation | compartment | EC | gene rule | PMID
FPPS_h_EXP_1: (2E,6E)-farnesyl diphosphate synthase | [PR0101] Isopentenyl_diphosphate + Geranyl_diphosphate → Diphosphate, Pyrophosphate + [PR010301] trans_trans-Farnesyl_diphosphate | chloroplast | 2.5.1.10 | ATCol_0_3G23060 | -
R05555_EXP_1: farnesyl diphosphate:isopentenyl diphosphate farnesyl cistransferase | 3 H+, proton + [PR0101] Isopentenyl_diphosphate + [PR010301] trans_trans-Farnesyl_diphosphate → Diphosphate, Pyrophosphate + trans,trans,cis-Geranylgeranyl diphosphate | chloroplast | - | ATCol_0_2G24630 | -
R05555_EXP_2: farnesyl diphosphate:isopentenyl diphosphate farnesyl cistransferase | 3 H+, proton + [PR0101] Isopentenyl_diphosphate + [PR010301] trans_trans-Farnesyl_diphosphate → Diphosphate, Pyrophosphate + trans,trans,cis-Geranylgeranyl diphosphate | chloroplast | - | ATCol_0_3G23060 | -
R05555_EXP_3: farnesyl diphosphate:isopentenyl diphosphate farnesyl cistransferase | 3 H+, proton + [PR0101] Isopentenyl_diphosphate + [PR010301] trans_trans-Farnesyl_diphosphate → Diphosphate, Pyrophosphate + trans,trans,cis-Geranylgeranyl diphosphate | chloroplast | - | ATCol_0_3G23080 | -
R05555_EXP_4: farnesyl diphosphate:isopentenyl diphosphate farnesyl cistransferase | 3 H+, proton + [PR0101] Isopentenyl_diphosphate + [PR010301] trans_trans-Farnesyl_diphosphate → Diphosphate, Pyrophosphate + trans,trans,cis-Geranylgeranyl diphosphate | chloroplast | - | ATCol_0_3G37200 | -
R05555_EXP_5: farnesyl diphosphate:isopentenyl diphosphate farnesyl cistransferase | 3 H+, proton + [PR0101] Isopentenyl_diphosphate + [PR010301] trans_trans-Farnesyl_diphosphate → Diphosphate, Pyrophosphate + trans,trans,cis-Geranylgeranyl diphosphate | chloroplast | - | ATCol_0_3G37920 | -
FPPS_h_EXP_2: (2E,6E)-farnesyl diphosphate synthase | [PR0101] Isopentenyl_diphosphate + Geranyl_diphosphate → Diphosphate, Pyrophosphate + [PR010301] trans_trans-Farnesyl_diphosphate | chloroplast | 2.5.1.10 | ATCol_0_3G23080 | -
FPPS_h_EXP_3: (2E,6E)-farnesyl diphosphate synthase | [PR0101] Isopentenyl_diphosphate + Geranyl_diphosphate → Diphosphate, Pyrophosphate + [PR010301] trans_trans-Farnesyl_diphosphate | chloroplast | 2.5.1.10 | ATCol_0_3G37200 | -
FPPS_h_EXP_4: (2E,6E)-farnesyl diphosphate synthase | [PR0101] Isopentenyl_diphosphate + Geranyl_diphosphate → Diphosphate, Pyrophosphate + [PR010301] trans_trans-Farnesyl_diphosphate | chloroplast | 2.5.1.10 | ATCol_0_3G37920 | -
FPPS_h_EXP_5: (2E,6E)-farnesyl diphosphate synthase | [PR0101] Isopentenyl_diphosphate + Geranyl_diphosphate → Diphosphate, Pyrophosphate + [PR010301] trans_trans-Farnesyl_diphosphate | chloroplast | 2.5.1.10 | ATCol_0_4G49310 | -

Genes: ATCol_0_3G23060, ATCol_0_3G23080, ATCol_0_3G37200, ATCol_0_3G37920, ATCol_0_4G49310, ATCol_0_2G24630